RA8 (SystemsBioinformatics/pub-data): formaldehyde assimilation II (RuMP Cycle)
Organism: Pseudomonas putida KT2440
5 reactions and 4 genes.

1. transaldolase, EC 2.2.1.2
   Sedoheptulose7-phosphate + D-glyceraldehyde 3-phosphate ⇌ D-erythrose 4-phosphate + beta-D-fructofuranose 6-phosphate  (system)
   Genes: PP_2168

2. transketolase;D-fructose 6-phosphate:D-glyceraldehyde-3-phosphate glycolaldehydetransferase, EC 2.2.1.1
   D-erythrose 4-phosphate + D-xylulose 5-phosphate ⇌ beta-D-fructofuranose 6-phosphate + D-glyceraldehyde 3-phosphate  (system)
   Genes: PP_4965

3. sedoheptulose-7-phosphate:D-glyceraldehyde-3-phosphate glycoaldehyde transferase;transketolase, EC 2.2.1.1
   Sedoheptulose7-phosphate + D-glyceraldehyde 3-phosphate ⇌ ribose-5-phosphate + D-xylulose 5-phosphate  (system)
   Genes: PP_4965

4. ribose-5-phosphate isomerase A;ribose 5-phosphate isomerase, EC 5.3.1.6
   ribose-5-phosphate ⇌ D-ribulose 5-phosphate  (system)
   Genes: PP_5150

5. ribulose phosphate 3-epimerase;ribulose-phosphate 3-epimerase;pentose-5-phosphate 3-epimerase, EC 5.1.3.1
   D-ribulose 5-phosphate ⇌ D-xylulose 5-phosphate  (system)
   Genes: PP_0415

Genes: PP_2168, PP_4965, PP_0415, PP_5150